Propanoate metabolism in Streptococcus pyogenes STAB901
Subsystem of 1440772.3 (emmamglass/PATHGENN), a genome-scale metabolic model of Streptococcus pyogenes STAB901. It holds 5 reactions and 10 genes.
The model file names no subsystems; reactions are grouped by the subsystem or pathway that their identifiers have in BiGG, VMH, KEGG or MetaCyc, so a group may be only a fragment of its pathway.
Gene identifiers with a prefix, such as spy:SPy_0142, appear to be sequence matches in KEGG and can belong to other species.

- Acetate + Acetoacetyl-CoA <=> Acetyl-CoA + Acetoacetate in the cytosol. Acetoacetyl-CoA:acetate CoA-transferase (EC 2.8.3.-, 2.8.3.8), encoded by spy:SPy_0142 or spy:SPy_1638 or spg:SpyM3_0109 or sph:MGAS10270_Spy1463.
- Propionate + ATP <=> Propionyl phosphate + ADP in the cytosol. ATP:propanoate phosphotransferase (EC 2.7.2.1, 2.7.2.15), encoded by achr:C2U31_11105 or spy:SPy_0109.
- Propionyl-CoA + Phosphate <=> CoA + Propionyl phosphate in the cytosol. PTAALT-RXN (EC 2.3.1.-, 2.3.1.222, 2.3.1.8), encoded by sps:SPs0988.
- 2-Hydroxybutyrate + NAD <=> NADH + H+ + 2-Oxobutyrate in the cytosol. 2-Hydroxybutyrate:NAD+ oxidoreductase (EC 1.1.1.27), encoded by spy:SPy_1151.
- 2-Oxobutyrate + CoA <=> Formate + Propionyl-CoA in the cytosol. 2-Oxobutanoate formate lyase (EC 2.3.1.-, 2.3.1.54), encoded by spyo:STAB901_07600 or spyo:STAB901_08490.